Metabolic pathways - Medicago truncatula (barrel medic) (part 7 of 14)
KEGG pathway mtr01100
Organism: Medicago truncatula (barrel medic) (Eukaryotes > Plants > Eudicots > Pea family)
The steps and any description are KEGG's general ones. This genome's genes are matched to them by orthology.

[KDO2-lipid A biosynthesis, Raetz pathway, LpxL-LpxM type (module M00060, partly present)]
Step 5: UDP-2,3-bis(3-hydroxytetradecanoyl)glucosamine + Lipid X <=> Lipid A disaccharide. UDP-2,3-bis(3-hydroxytetradecanoyl)glucosamine + Lipid X <=> UDP + Lipid A disaccharide (R04606, EC 2.4.1.182). Catalysed by lipid-A-disaccharide synthase: 25500329.
Step 6: Lipid A disaccharide <=> 2,3,2'3'-Tetrakis(3-hydroxytetradecanoyl)-D-glucosaminyl-1,6-beta-D-glucosamine 1,4'-bisphosphate. ATP + Lipid A disaccharide <=> ADP + 2,3,2'3'-Tetrakis(3-hydroxytetradecanoyl)-D-glucosaminyl-1,6-beta-D-glucosamine 1,4'-bisphosphate (R04657, EC 2.7.1.130). Catalysed by tetraacyldisaccharide 4'-kinase: 11424620.
Step 7: 2,3,2'3'-Tetrakis(3-hydroxytetradecanoyl)-D-glucosaminyl-1,6-beta-D-glucosamine 1,4'-bisphosphate <=> 3-Deoxy-D-manno-octulosonyl-lipid IV(A). 2,3,2'3'-Tetrakis(3-hydroxytetradecanoyl)-D-glucosaminyl-1,6-beta-D-glucosamine 1,4'-bisphosphate + CMP-3-deoxy-D-manno-octulosonate <=> 3-Deoxy-D-manno-octulosonyl-lipid IV(A) + CMP (R04658, EC 2.4.99.12). Catalysed by 3-deoxy-D-manno-octulosonic-acid transferase: 11420784.
Step 8: 3-Deoxy-D-manno-octulosonyl-lipid IV(A) <=> KDO2-lipid IVA. 3-Deoxy-D-manno-octulosonyl-lipid IV(A) + CMP-3-deoxy-D-manno-octulosonate <=> KDO2-lipid IVA + CMP (R05074, EC 2.4.99.13). Catalysed by 3-deoxy-D-manno-octulosonic-acid transferase: 11420784.
Step 9: KDO2-lipid IVA <=> Lauroyl-KDO2-lipid IV(A). Reaction R05146. No gene is listed for this step.
Step 10: Lauroyl-KDO2-lipid IV(A) <=> KDO2-lipid A. Reaction R05075. No gene is listed for this step.

[Siroheme biosynthesis, glutamyl-tRNA => siroheme (module M00846, partly present)]
Step 1: L-Glutamyl-tRNA(Glu) <=> (S)-4-Amino-5-oxopentanoate. Reaction R04109 (11407725, 11421100, 11437109), as in step 2 of module M00121.
Step 2: (S)-4-Amino-5-oxopentanoate <=> 5-Aminolevulinate. Reaction R02272 (11420447), as in step 3 of module M00121.
Step 3: 5-Aminolevulinate <=> Porphobilinogen. Reaction R00036 (11422203), as in step 4 of module M00121.
Step 4: Porphobilinogen <=> Hydroxymethylbilane. Reaction R00084 (11441634), as in step 5 of module M00121.
Step 5: Hydroxymethylbilane <=> Uroporphyrinogen III. Reaction R03165 (11423221), as in step 6 of module M00121.
Step 6: Uroporphyrinogen III <=> Precorrin 2. 2 S-Adenosyl-L-methionine + Uroporphyrinogen III <=> 2 S-Adenosyl-L-homocysteine + Precorrin 2 (R03194, EC 2.1.1.107). Catalysed by uroporphyrin-III C-methyltransferase: 11424663, 25497997.
Step 7: Precorrin 2 <=> Sirohydrochlorin. Reaction R03947. No gene is listed for this step.
Step 8: Sirohydrochlorin <=> Siroheme. Siroheme + 2 H+ <=> Fe2+ + Sirohydrochlorin (R02864, EC 4.99.1.4). Catalysed by sirohydrochlorin ferrochelatase: 11421071, 11434421.

[Adenine ribonucleotide degradation, AMP => Urate (module M00958, partly present)]
Step 1: AMP <=> IMP. AMP + H2O <=> IMP + Ammonia (R00181, EC 3.5.4.6). Catalysed by AMP deaminase: 112417574, 11411569, 25502814.
Step 2: IMP <=> Inosine. IMP + H2O <=> Inosine + Orthophosphate (R01126, EC 3.1.3.5). Catalysed by 5'/3'-nucleotidase: 11417330, 11425771, 11438663, 11439598.
Step 3: From the substrate of step 1: AMP <=> Adenosine. AMP + H2O <=> Adenosine + Orthophosphate (R00183, EC 3.1.3.5). Catalysed by 5'/3'-nucleotidase: 11417330, 11425771, 11438663, 11439598.
Step 4: Adenosine <=> Inosine. Reaction R01560. No gene is listed for this step.
Step 5: Inosine <=> Hypoxanthine. Reaction R01863. No gene is listed for this step.
Step 6: Hypoxanthine <=> Xanthine. Hypoxanthine + NAD+ + H2O <=> Xanthine + NADH + H+ (R01768, EC 1.17.1.4). Catalysed by xanthine dehydrogenase/oxidase: 11431418. Alternatively: Hypoxanthine + Oxygen + H2O <=> Xanthine + Hydrogen peroxide (R01769, EC 1.17.3.2). Catalysed by xanthine dehydrogenase/oxidase: 11431418.
Step 7: Xanthine <=> Urate. Xanthine + NAD+ + H2O <=> Urate + NADH + H+ (R02103, EC 1.17.1.4). Catalysed by xanthine dehydrogenase/oxidase: 11431418. Alternatively: Xanthine + H2O + Oxygen <=> Urate + Hydrogen peroxide (R02107, EC 1.17.3.2). Catalysed by xanthine dehydrogenase/oxidase: 11431418.

[Shikimate pathway, phosphoenolpyruvate + erythrose-4P => chorismate (module M00022, partly present)]
Step 1: Phosphoenolpyruvate + D-Erythrose 4-phosphate <=> 2-Dehydro-3-deoxy-D-arabino-heptonate 7-phosphate. Phosphoenolpyruvate + D-Erythrose 4-phosphate + H2O <=> 2-Dehydro-3-deoxy-D-arabino-heptonate 7-phosphate + Orthophosphate (R01826, EC 2.5.1.54). Catalysed by 3-deoxy-7-phosphoheptulonate synthase: 11418834, 11427371.
Step 2: 2-Dehydro-3-deoxy-D-arabino-heptonate 7-phosphate <=> 3-Dehydroquinate. 2-Dehydro-3-deoxy-D-arabino-heptonate 7-phosphate <=> 3-Dehydroquinate + Orthophosphate (R03083, EC 4.2.3.4). Catalysed by 3-dehydroquinate synthase: 11420575.
Step 3: 3-Dehydroquinate <=> 3-Dehydroshikimate. 3-Dehydroquinate <=> 3-Dehydroshikimate + H2O (R03084, EC 4.2.1.10). Catalysed by 3-dehydroquinate dehydratase / shikimate dehydrogenase: 112419533.
Step 4: 3-Dehydroshikimate <=> Shikimate. Shikimate + NADP+ <=> 3-Dehydroshikimate + NADPH + H+ (R02413, EC 1.1.1.25). Catalysed by 3-dehydroquinate dehydratase / shikimate dehydrogenase: 112419533.
Step 5: Shikimate <=> Shikimate 3-phosphate. Reaction R02412. No gene is listed for this step.
Step 6: Shikimate 3-phosphate <=> 5-O-(1-Carboxyvinyl)-3-phosphoshikimate. Phosphoenolpyruvate + Shikimate 3-phosphate <=> Orthophosphate + 5-O-(1-Carboxyvinyl)-3-phosphoshikimate (R03460, EC 2.5.1.19). Catalysed by 3-phosphoshikimate 1-carboxyvinyltransferase: 11419944.
Step 7: 5-O-(1-Carboxyvinyl)-3-phosphoshikimate <=> Chorismate. 5-O-(1-Carboxyvinyl)-3-phosphoshikimate <=> Chorismate + Orthophosphate (R01714, EC 4.2.3.5). Catalysed by chorismate synthase: 11417820.

[Ubiquinone biosynthesis, eukaryotes, 4-hydroxybenzoate + polyprenyl-PP => ubiquinone (module M00128, partly present)]
Step 1: 4-Hydroxybenzoate + all-trans-Polyprenyl diphosphate <=> 4-Hydroxy-3-polyprenylbenzoate. all-trans-Polyprenyl diphosphate + 4-Hydroxybenzoate <=> 4-Hydroxy-3-polyprenylbenzoate + Diphosphate (R05000, EC 2.5.1.39). Catalysed by 4-hydroxybenzoate polyprenyltransferase: 11435847.
Step 2: 4-Hydroxy-3-polyprenylbenzoate <=> 3,4-Dihydroxy-5-polyprenylbenzoate. 4-Hydroxy-3-polyprenylbenzoate + 2 Reduced [2Fe-2S] ferredoxin + Oxygen + 2 H+ <=> 3,4-Dihydroxy-5-polyprenylbenzoate + 2 Oxidized [2Fe-2S] ferredoxin + H2O (R08770, EC 1.14.15.45). Catalysed by 4-hydroxy-3-polyprenylbenzoate 5-hydroxylase / 2-methoxy-6-polyprenylphenol 4-hydroxylase: 11427532, 11446703.
Step 3: 3,4-Dihydroxy-5-polyprenylbenzoate <=> 3-Methoxy-4-hydroxy-5-polyprenylbenzoate. 3,4-Dihydroxy-5-polyprenylbenzoate + S-Adenosyl-L-methionine <=> 3-Methoxy-4-hydroxy-5-polyprenylbenzoate + S-Adenosyl-L-homocysteine (R08771, EC 2.1.1.114). Catalysed by polyprenyldihydroxybenzoate methyltransferase / 3-demethylubiquinol 3-O-methyltransferase: 11426775.
Step 4: 3-Methoxy-4-hydroxy-5-polyprenylbenzoate <=> 2-Polyprenyl-6-methoxyphenol. 3-Methoxy-4-hydroxy-5-polyprenylbenzoate <=> 2-Polyprenyl-6-methoxyphenol + CO2 (R08772, EC 4.1.1.130). Catalysed by 4-hydroxy-3-methoxy-5-polyprenylbenzoate decarboxylase: 120577299, 25493501, 25493503, 25499128.
Step 5: 2-Polyprenyl-6-methoxyphenol <=> 2-Methoxy-6-all-trans-polyprenyl-1,4-benzoquinol. 2-Polyprenyl-6-methoxyphenol + 2 Reduced [2Fe-2S] ferredoxin + Oxygen + 2 H+ <=> 2-Methoxy-6-all-trans-polyprenyl-1,4-benzoquinol + 2 Oxidized [2Fe-2S] ferredoxin + H2O (R13426, EC 1.14.15.46). Catalysed by 4-hydroxy-3-polyprenylbenzoate 5-hydroxylase / 2-methoxy-6-polyprenylphenol 4-hydroxylase: 11427532, 11446703.
Step 6: 2-Methoxy-6-all-trans-polyprenyl-1,4-benzoquinol <=> 5-Methoxy-2-methyl-3-(all-trans-polyprenyl)benzene-1,4-diol. S-Adenosyl-L-methionine + 2-Methoxy-6-all-trans-polyprenyl-1,4-benzoquinol <=> S-Adenosyl-L-homocysteine + 5-Methoxy-2-methyl-3-(all-trans-polyprenyl)benzene-1,4-diol (R09737, EC 2.1.1.201). Catalysed by 2-methoxy-6-polyprenyl-1,4-benzoquinol methylase: 11421774.
Step 7: 5-Methoxy-2-methyl-3-(all-trans-polyprenyl)benzene-1,4-diol => 2-Polyprenyl-3-methyl-6-methoxy-1,4-benzoquinone. Reaction R13456. No gene is listed for this step.
Step 8: 2-Polyprenyl-3-methyl-6-methoxy-1,4-benzoquinone <=> 2-Polyprenyl-3-methyl-5-hydroxy-6-methoxy-1,4-benzoquinone. Reaction R13408. No gene is listed for this step.
Step 9: 2-Polyprenyl-3-methyl-5-hydroxy-6-methoxy-1,4-benzoquinone <=> Ubiquinone. 2-Polyprenyl-3-methyl-5-hydroxy-6-methoxy-1,4-benzoquinone + S-Adenosyl-L-methionine <=> Ubiquinone + S-Adenosyl-L-homocysteine (R08781, EC 2.1.1.64). Catalysed by polyprenyldihydroxybenzoate methyltransferase / 3-demethylubiquinol 3-O-methyltransferase: 11426775.

[Malonate semialdehyde pathway, propanoyl-CoA => acetyl-CoA (module M00013, partly present)]
Step 1: Propanoyl-CoA <=> Propenoyl-CoA. Propanoyl-CoA + Oxygen <=> Propenoyl-CoA + Hydrogen peroxide (R12356, EC 1.3.3.6). Catalysed by acyl-CoA oxidase: 11407818, 11435602, 11443699, 25498770, 25501936.
Step 2: Propenoyl-CoA <=> 3-Hydroxypropionyl-CoA. 3-Hydroxypropionyl-CoA <=> Propenoyl-CoA + H2O (R03045, EC 4.2.1.17). Catalysed by enoyl-CoA hydratase: 11418333.
Step 3: 3-Hydroxypropionyl-CoA <=> 3-Hydroxypropanoate. 3-Hydroxypropanoate + CoA <=> 3-Hydroxypropionyl-CoA + H2O (R03158, EC 3.1.2.4). Catalysed by 3-hydroxyisobutyryl-CoA hydrolase: 11410121, 11423313, 11427294, 25488912, 25500243.
Step 4: 3-Hydroxypropanoate <=> 3-Oxopropanoate. 3-Hydroxypropanoate + NAD+ <=> 3-Oxopropanoate + NADH + H+ (R01608, EC 1.1.1.59). Catalysed by 3-hydroxyisobutyrate/3-hydroxypropionate dehydrogenase: 11408758.
Step 5: 3-Oxopropanoate <=> Acetyl-CoA. 3-Oxopropanoate + CoA + NAD+ <=> Acetyl-CoA + CO2 + NADH + H+ (R00705, EC 1.2.1.18, 1.2.1.27). Catalysed by malonate-semialdehyde dehydrogenase (acetylating) / methylmalonate-semialdehyde dehydrogenase: 11410416, 11430354. Alternatively: 3-Oxopropanoate + CoA + NADP+ <=> Acetyl-CoA + CO2 + NADPH + H+ (R00706, EC 1.2.1.18). Catalysed by malonate-semialdehyde dehydrogenase (acetylating) / methylmalonate-semialdehyde dehydrogenase: 11410416, 11430354.

[Purine degradation, xanthine => urea (module M00546, partly present)]
Step 1: Xanthine <=> Urate. Reaction R02103 (11431418), as in step 7 of module M00958. Alternatively: Reaction R02107 (11431418), as in step 7 of module M00958.
Step 2: Urate <=> 5-Hydroxyisourate. Urate + Oxygen + H2O <=> 5-Hydroxyisourate + Hydrogen peroxide (R02106, EC 1.7.3.3). Catalysed by urate oxidase: 25483173.
Step 3: 5-Hydroxyisourate <=> 5-Hydroxy-2-oxo-4-ureido-2,5-dihydro-1H-imidazole-5-carboxylate. 5-Hydroxyisourate + H2O <=> 5-Hydroxy-2-oxo-4-ureido-2,5-dihydro-1H-imidazole-5-carboxylate (R06601, EC 3.5.2.17). Catalysed by 5-hydroxyisourate hydrolase / 2-oxo-4-hydroxy-4-carboxy-5-ureidoimidazoline decarboxylase: 25500241; hydroxyisourate hydrolase: 11410877, 11415969, 11417093.
Step 4: 5-Hydroxy-2-oxo-4-ureido-2,5-dihydro-1H-imidazole-5-carboxylate <=> (S)-Allantoin. 5-Hydroxy-2-oxo-4-ureido-2,5-dihydro-1H-imidazole-5-carboxylate <=> (S)-Allantoin + CO2 (R06604, EC 4.1.1.97). Catalysed by 5-hydroxyisourate hydrolase / 2-oxo-4-hydroxy-4-carboxy-5-ureidoimidazoline decarboxylase: 25500241.
Step 5: (S)-Allantoin <=> Allantoate. (S)-Allantoin + H2O <=> Allantoate (R02425, EC 3.5.2.5). Catalysed by allantoinase: 11424917.
Step 6: Allantoate <=> Urea. Reaction R02422. No gene is listed for this step.

[Ornithine-ammonia cycle (module M00978, partly present)]
Step 1: Ammonia <=> L-Glutamine. ATP + L-Glutamate + Ammonia <=> ADP + Orthophosphate + L-Glutamine (R00253, EC 6.3.1.2). Catalysed by glutamine synthetase: 11406645, 11427840, 11431638, 120575736, 25486062.
Step 2: L-Glutamine <=> Carbamoyl phosphate. 2 ATP + L-Glutamine + HCO3- + H2O <=> 2 ADP + Orthophosphate + L-Glutamate + Carbamoyl phosphate (R00575, EC 6.3.5.5). Catalysed by carbamoyl-phosphate synthase large subunit: 11418051; carbamoyl-phosphate synthase small subunit: 11407155, 11424976.
Step 3: Carbamoyl phosphate <=> L-Citrulline. Reaction R01398 (25482166, 25490205), as in step 1 of module M00844.
Step 4: L-Citrulline <=> N-(L-Arginino)succinate. Reaction R01954 (11414012, 11419138, 11426372), as in step 2 of module M00844.
Step 5: N-(L-Arginino)succinate <=> L-Arginine. Reaction R01086 (11423209), as in step 3 of module M00844.
Step 6: L-Arginine <=> CO2 + Ammonia. Reaction R13308. No gene is listed for this step.

[Ascorbate biosynthesis, animals, glucose-1P => ascorbate (module M00129, partly present)]
Step 1: D-Glucose 1-phosphate <=> UDP-glucose. Reaction R00289 (11405188, 11414320, 11442099, 25489712, 11409754), as in step 1 of module M00854.
Step 2: UDP-glucose <=> UDP-glucuronate. Reaction R00286 (11415271, 11416106, 11440905, 25493872), as in step 1 of module M00997.
Step 3: UDP-glucuronate <=> beta-D-Glucuronoside. Reaction R01383. No gene is listed for this step.
Step 4: beta-D-Glucuronoside <=> D-Glucuronate. Reaction R01478. No gene is listed for this step.
Step 5: D-Glucuronate <=> L-Gulonate. L-Gulonate + NADP+ <=> D-Glucuronate + NADPH + H+ (R01481, EC 1.1.1.2). Catalysed by alcohol dehydrogenase (NADP+): 11407540, 11411585, 11419261, 11428103, 25498586, 25501526, 25501528.
Step 6: L-Gulonate <=> L-Gulono-1,4-lactone. Reaction R02933. No gene is listed for this step.
Step 7: L-Gulono-1,4-lactone => Ascorbate. L-Gulono-1,4-lactone + Oxygen <=> L-xylo-Hexulonolactone + Hydrogen peroxide (R03184, EC 1.1.3.8). Catalysed by L-gulonolactone oxidase: 11440416, 25500629. Then: Ascorbate <=> L-xylo-Hexulonolactone (R00647). Non-enzymatic. Alternatively: L-Gulono-1,4-lactone + Oxygen <=> Ascorbate + Hydrogen peroxide (R10053, EC 1.1.3.8). Catalysed by L-gulonolactone oxidase: 11440416, 25500629.

[Pantothenate biosynthesis, valine/L-aspartate => pantothenate (module M00119, partly present)]
Step 1: L-Valine <=> 3-Methyl-2-oxobutanoic acid. Reaction R01214 (11408371, 11410393, 11434910, 25490006), as in step 5 of module M00019.
Step 2: 3-Methyl-2-oxobutanoic acid <=> 2-Dehydropantoate. 5,10-Methylenetetrahydrofolate + 3-Methyl-2-oxobutanoic acid + H2O <=> Tetrahydrofolate + 2-Dehydropantoate (R01226, EC 2.1.2.11). Catalysed by 3-methyl-2-oxobutanoate hydroxymethyltransferase: 120580006, 120580007, 25491946, 25500823.
Step 3: 2-Dehydropantoate <=> (R)-Pantoate. Reaction R02472. No gene is listed for this step.
Step 4: New starting compound: L-Aspartate <=> beta-Alanine. L-Aspartate <=> beta-Alanine + CO2 (R00489, EC 4.1.1.15). Catalysed by glutamate decarboxylase: 11408278, 11433639, 120577330, 25496687.
Step 5: (R)-Pantoate + beta-Alanine <=> Pantothenate. ATP + (R)-Pantoate + beta-Alanine <=> AMP + Diphosphate + Pantothenate (R02473, EC 6.3.2.1). Catalysed by pantoate--beta-alanine ligase: 11410880.

[beta-Oxidation, peroxisome, VLCFA (module M00861, partly present)]
Step 1: (6Z,9Z,12Z,15Z,18Z,21Z)-Tetracosahexaenoyl-CoA => (2E,6Z,9Z,12Z,15Z,18Z,21Z)-Tetracosaheptaenoyl-CoA. (6Z,9Z,12Z,15Z,18Z,21Z)-Tetracosahexaenoyl-CoA + Oxygen <=> (2E,6Z,9Z,12Z,15Z,18Z,21Z)-Tetracosaheptaenoyl-CoA + Hydrogen peroxide (R07934, EC 1.3.3.6). Catalysed by acyl-CoA oxidase: 11407818, 11435602, 11443699, 25498770, 25501936.
Step 2: (2E,6Z,9Z,12Z,15Z,18Z,21Z)-Tetracosaheptaenoyl-CoA => (3R,6Z,9Z,12Z,15Z,18Z,21Z)-3-Hydroxytetracosahexaenoyl-CoA. Reaction R07935. No gene is listed for this step.
Step 3: (3R,6Z,9Z,12Z,15Z,18Z,21Z)-3-Hydroxytetracosahexaenoyl-CoA => (6Z,9Z,12Z,15Z,18Z,21Z)-3-Oxotetracosahexaenoyl-CoA. Reaction R07936. No gene is listed for this step.
Step 4: (6Z,9Z,12Z,15Z,18Z,21Z)-3-Oxotetracosahexaenoyl-CoA => (4Z,7Z,10Z,13Z,16Z,19Z)-Docosahexaenoyl-CoA. (4Z,7Z,10Z,13Z,16Z,19Z)-Docosahexaenoyl-CoA + Acetyl-CoA <=> CoA + (6Z,9Z,12Z,15Z,18Z,21Z)-3-Oxotetracosahexaenoyl-CoA (R07937, EC 2.3.1.16). Catalysed by acetyl-CoA acyltransferase 1: 11417930, 25483109.
Step 5: New starting compound: (6Z,9Z,12Z,15Z,18Z)-Tetracosapentaenoyl-CoA => (2E,6Z,9Z,12Z,15Z,18Z)-Tetracosahexaenoyl-CoA. (6Z,9Z,12Z,15Z,18Z)-Tetracosapentaenoyl-CoA + Oxygen <=> (2E,6Z,9Z,12Z,15Z,18Z)-Tetracosahexaenoyl-CoA + Hydrogen peroxide (R07950, EC 1.3.3.6). Catalysed by acyl-CoA oxidase: 11407818, 11435602, 11443699, 25498770, 25501936.
Step 6: (2E,6Z,9Z,12Z,15Z,18Z)-Tetracosahexaenoyl-CoA => (3R,6Z,9Z,12Z,15Z,18Z)-3-Hydroxytetracosapentaenoyl-CoA. Reaction R07951. No gene is listed for this step.
Step 7: (3R,6Z,9Z,12Z,15Z,18Z)-3-Hydroxytetracosapentaenoyl-CoA => (6Z,9Z,12Z,15Z,18Z)-3-Oxotetracosapentaenoyl-CoA. Reaction R07952. No gene is listed for this step.
Step 8: (6Z,9Z,12Z,15Z,18Z)-3-Oxotetracosapentaenoyl-CoA => (4Z,7Z,10Z,13Z,16Z)-Docosapentaenoyl-CoA. (4Z,7Z,10Z,13Z,16Z)-Docosapentaenoyl-CoA + Acetyl-CoA <=> CoA + (6Z,9Z,12Z,15Z,18Z)-3-Oxotetracosapentaenoyl-CoA (R07953, EC 2.3.1.16). Catalysed by acetyl-CoA acyltransferase 1: 11417930, 25483109.

[Mugineic acid biosynthesis, methionine => 3-epihydroxymugineic acid (module M00953, partly present)]
Step 1: L-Methionine <=> S-Adenosyl-L-methionine. Reaction R00177 (11432371, 11435308, 11444997, 25483956, 25486640), as in step 1 of module M00034.
Step 2: S-Adenosyl-L-methionine <=> Nicotianamine. 3 S-Adenosyl-L-methionine <=> 3 5'-Methylthioadenosine + Nicotianamine (R00075, EC 2.5.1.43). Catalysed by nicotianamine synthase: 11405947, 11412482, 25487054, 25499657.
Step 3: Nicotianamine <=> 3''-Deamino-3''-oxonicotianamine. Reaction R07277. No gene is listed for this step.
Step 4: 3''-Deamino-3''-oxonicotianamine <=> 2'-Deoxymugineic acid. 2'-Deoxymugineic acid + NAD+ <=> 3''-Deamino-3''-oxonicotianamine + NADH + H+ (R07141, EC 1.1.1.285). Catalysed by 3''-deamino-3''-oxonicotianamine reductase: 11438088, 11439149, 11440203, 120575885, 120575886, 25496670. Alternatively: 2'-Deoxymugineic acid + NADP+ <=> 3''-Deamino-3''-oxonicotianamine + NADPH + H+ (R07142, EC 1.1.1.285). Catalysed by 3''-deamino-3''-oxonicotianamine reductase: 11438088, 11439149, 11440203, 120575885, 120575886, 25496670.
Step 5: 2'-Deoxymugineic acid <=> Mugineic acid. Reaction R07185. No gene is listed for this step.
Step 6: Mugineic acid <=> 3-Epihydroxymugineic acid. Reaction R07186. No gene is listed for this step.
Step 7: From the product of step 4: 2'-Deoxymugineic acid <=> 3-Epihydroxy-2'-deoxymugineic acid. Reaction R07187. No gene is listed for this step.
Step 8: 3-Epihydroxy-2'-deoxymugineic acid <=> 3-Epihydroxymugineic acid. Reaction R12826. No gene is listed for this step.

[Pantothenate biosynthesis, 2-oxoisovalerate/spermine => pantothenate (module M00913, partly present)]
Step 1: 3-Methyl-2-oxobutanoic acid <=> 2-Dehydropantoate. Reaction R01226 (120580006, 120580007, 25491946, 25500823), as in step 2 of module M00119.
Step 2: 2-Dehydropantoate <=> (R)-Pantoate. Reaction R02472. No gene is listed for this step.
Step 3: New starting compound: Spermine <=> 3-Aminopropanal. Spermine + Oxygen + H2O <=> Spermidine + 3-Aminopropanal + Hydrogen peroxide (R09076, EC 1.5.3.16, 1.5.3.17). Catalysed by spermine oxidase: 11441600; polyamine oxidase: 11410415; polyamine oxidase: 11426561, 11435419, 25490550.
Step 4: 3-Aminopropanal <=> beta-Alanine. 3-Aminopropanal + NAD+ + H2O <=> beta-Alanine + NADH + H+ (R00904, EC 1.2.1.3). Catalysed by aldehyde dehydrogenase (NAD+): 11411505, 11413753, 11433409, 11441005, 11443205, 25482459, 25489543, 25492569, 25501312; aldehyde dehydrogenase family 7 member A1: 11437741.
Step 5: (R)-Pantoate + beta-Alanine <=> Pantothenate. Reaction R02473 (11410880), as in step 5 of module M00119.

[Phenylalanine biosynthesis, chorismate => phenylpyruvate => phenylalanine (module M00024, partly present)]
Step 1: Chorismate <=> Prephenate. Reaction R01715 (11412814, 11426746, 11428755, 25495318), as in step 1 of module M00910.
Step 2: Prephenate <=> Phenylpyruvate. Prephenate <=> Phenylpyruvate + H2O + CO2 (R01373, EC 4.2.1.51, 4.2.1.91). Catalysed by arogenate/prephenate dehydratase: 11412114, 11417356, 11418773, 11438633, 25487515.
Step 3: Phenylpyruvate <=> L-Phenylalanine. L-Phenylalanine + 2-Oxoglutarate <=> Phenylpyruvate + L-Glutamate (R00694, EC 2.6.1.1, 2.6.1.5, 2.6.1.9). Catalysed by aspartate aminotransferase, chloroplastic: 25481947; tyrosine aminotransferase: 11406369; histidinol-phosphate aminotransferase: 25495946; aspartate aminotransferase, cytoplasmic: 25490097; aspartate aminotransferase, mitochondrial: 11408458, 11419383; bifunctional aspartate aminotransferase and glutamate/aspartate-prephenate aminotransferase: 11440930, 25499524.

[Methionine degradation (module M00035, partly present)]
Step 1: L-Methionine <=> S-Adenosyl-L-methionine. Reaction R00177 (11432371, 11435308, 11444997, 25483956, 25486640), as in step 1 of module M00034.
Step 2: S-Adenosyl-L-methionine <=> S-Adenosyl-L-homocysteine. S-Adenosyl-L-methionine + DNA cytosine <=> S-Adenosyl-L-homocysteine + 5-Methylcytosine in DNA (R04858, EC 2.1.1.37). Catalysed by DNA (cytosine-5)-methyltransferase 1: 11408961, 11416506, 25486610, 25491491, 25496175, 25496870, 25496971, 25497416, 25501554; DNA (cytosine-5)-methyltransferase 3: 11431307.
Step 3: S-Adenosyl-L-homocysteine <=> L-Homocysteine. S-Adenosyl-L-homocysteine + H2O <=> Adenosine + L-Homocysteine (R00192, EC 3.13.2.1). Catalysed by adenosylhomocysteinase: 11406131, 11444163.
Step 4: L-Serine + L-Homocysteine <=> L-Cystathionine. Reaction R01290. No gene is listed for this step.

[Inositol phosphate metabolism, PI=> PIP2 => Ins(1,4,5)P3 => Ins(1,3,4,5)P4 (module M00130, partly present)]
Step 1: 1-Phosphatidyl-D-myo-inositol <=> 1-Phosphatidyl-1D-myo-inositol 4-phosphate. ATP + 1-Phosphatidyl-D-myo-inositol <=> ADP + 1-Phosphatidyl-1D-myo-inositol 4-phosphate (R03361, EC 2.7.1.67). Catalysed by phosphatidylinositol 4-kinase A: 11415330; phosphatidylinositol 4-kinase B: 11437216.
Step 2: 1-Phosphatidyl-1D-myo-inositol 4-phosphate <=> 1-Phosphatidyl-D-myo-inositol 4,5-bisphosphate. ATP + 1-Phosphatidyl-1D-myo-inositol 4-phosphate <=> ADP + 1-Phosphatidyl-D-myo-inositol 4,5-bisphosphate (R03469, EC 2.7.1.68). Catalysed by 1-phosphatidylinositol-4-phosphate 5-kinase: 11408947, 11419058, 11424166, 11429424, 11436818, 11439925, 11444132, 25483935, 25489878, 25495021.
Step 3: 1-Phosphatidyl-D-myo-inositol 4,5-bisphosphate <=> D-myo-Inositol 1,4,5-trisphosphate. 1-Phosphatidyl-D-myo-inositol 4,5-bisphosphate + H2O <=> D-myo-Inositol 1,4,5-trisphosphate + 1,2-Diacyl-sn-glycerol (R03435, EC 3.1.4.11). Catalysed by phosphatidylinositol phospholipase C, delta: 11405510, 11406677, 11415837, 11421265.
Step 4: D-myo-Inositol 1,4,5-trisphosphate <=> 1D-myo-Inositol 1,3,4,5-tetrakisphosphate. Reaction R03433. No gene is listed for this step.

[CMP-KDO biosynthesis, ribulose-5P => CMP-KDO (module M00063, partly present)]
Step 1: D-Ribulose 5-phosphate <=> D-Arabinose 5-phosphate. D-Arabinose 5-phosphate <=> D-Ribulose 5-phosphate (R01530, EC 5.3.1.13). Catalysed by arabinose-5-phosphate isomerase: 25499271.
Step 2: D-Arabinose 5-phosphate <=> 3-Deoxy-D-manno-octulosonate 8-phosphate. 3-Deoxy-D-manno-octulosonate 8-phosphate + Orthophosphate <=> Phosphoenolpyruvate + D-Arabinose 5-phosphate + H2O (R03254, EC 2.5.1.55). Catalysed by 2-dehydro-3-deoxyphosphooctonate aldolase (KDO 8-P synthase): 11437185.
Step 3: 3-Deoxy-D-manno-octulosonate 8-phosphate <=> 3-Deoxy-D-manno-octulosonate. Reaction R03350. No gene is listed for this step.
Step 4: 3-Deoxy-D-manno-octulosonate <=> CMP-3-deoxy-D-manno-octulosonate. CTP + 3-Deoxy-D-manno-octulosonate <=> Diphosphate + CMP-3-deoxy-D-manno-octulosonate (R03351, EC 2.7.7.38). Catalysed by 3-deoxy-manno-octulosonate cytidylyltransferase (CMP-KDO synthetase): 25483746.

[Isoleucine biosynthesis, pyruvate => 2-oxobutanoate (module M00535, partly present)]
Step 1: Pyruvate <=> (R)-2-Methylmalate. Reaction R07399. No gene is listed for this step.
Step 2: (R)-2-Methylmalate <=> 2-Methylmaleate. (R)-2-Methylmalate <=> 2-Methylmaleate + H2O (R03896, EC 4.2.1.35). Catalysed by 3-isopropylmalate/(R)-2-methylmalate dehydratase large subunit: 11432785, 11434985; 3-isopropylmalate/(R)-2-methylmalate dehydratase small subunit: 25491331.
Step 3: 2-Methylmaleate <=> D-erythro-3-Methylmalate. 2-Methylmaleate + H2O <=> D-erythro-3-Methylmalate (R03898, EC 4.2.1.35). Catalysed by 3-isopropylmalate/(R)-2-methylmalate dehydratase large subunit: 11432785, 11434985; 3-isopropylmalate/(R)-2-methylmalate dehydratase small subunit: 25491331.
Step 4: D-erythro-3-Methylmalate <=> 2-Oxobutanoate. 2-Oxobutanoate + CO2 + NADH + H+ <=> D-erythro-3-Methylmalate + NAD+ (R00994, EC 1.1.1.85). Catalysed by 3-isopropylmalate dehydrogenase: 11433087.

[Galactose degradation, Leloir pathway, galactose => alpha-D-glucose-1P (module M00632, partly present)]
Step 1: D-Galactose <=> alpha-D-Galactose (R10619, EC 5.1.3.3). Catalysed by aldose 1-epimerase: 11413122, 11427981, 11440207, 25495288, 25495289.
Step 2: alpha-D-Galactose <=> alpha-D-Galactose 1-phosphate. Reaction R01092. No gene is listed for this step.
Step 3: alpha-D-Galactose 1-phosphate + UDP-glucose <=> UDP-alpha-D-galactose + D-Glucose 1-phosphate. UDP-glucose + alpha-D-Galactose 1-phosphate <=> D-Glucose 1-phosphate + UDP-alpha-D-galactose (R00955, EC 2.7.7.12). Catalysed by UDPglucose--hexose-1-phosphate uridylyltransferase: 11414501, 11427700.
Step 4: UDP-alpha-D-galactose <=> UDP-glucose. UDP-glucose <=> UDP-alpha-D-galactose (R00291, EC 5.1.3.2). Catalysed by UDP-glucose 4-epimerase: 11427482, 11439983, 25494359, 25502020, 25502196.

[Keratan sulfate degradation (module M00079, partly present)]
Step 1: Keratan sulfate <=> (Gal)2 (GlcNAc)2 (S)3. Reaction R07805. No gene is listed for this step.
Step 2: (Gal)2 (GlcNAc)2 (S)3 <=> (Gal)2 (GlcNAc)2 (S)2. Reaction R07806. No gene is listed for this step.
Step 3: (Gal)2 (GlcNAc)2 (S)2 <=> (Gal)1 (GlcNAc)2 (S)2. G01977 + H2O <=> G13073 + D-Galactose (R07807, EC 3.2.1.23). Catalysed by beta-galactosidase: 11427149.
Step 4: (Gal)1 (GlcNAc)2 (S)2 <=> (Gal)1 (GlcNAc)2 (S)1. Reaction R07808. No gene is listed for this step.
Step 5: (Gal)1 (GlcNAc)2 (S)1 <=> (Gal)1 (GlcNAc)1 (S)1. G13074 + H2O <=> G01391 + N-Acetyl-D-glucosamine (R07809, EC 3.2.1.52). Catalysed by hexosaminidase: 11444497, 25485726, 25497697.
- Alternative to steps 4-5: (Gal)1 (GlcNAc)2 (S)2 <=> (Gal)1 (GlcNAc)1 (S)1. G13073 + H2O <=> G01391 + N-Acetyl-D-glucosamine 6-sulfate (R07810, EC 3.2.1.52). Catalysed by hexosaminidase: 11444497, 25485726, 25497697.

[Betaine degradation, bacteria, betaine => pyruvate (module M00975, partly present)]
Step 1: Betaine <=> N,N-Dimethylglycine. Reaction R13016. No gene is listed for this step.
Step 2: N,N-Dimethylglycine <=> Sarcosine. Reaction R01564 or R01565 or R13028. No gene is listed for this step.
Step 3: Sarcosine <=> Glycine. Sarcosine + H2O + Oxygen <=> Glycine + Formaldehyde + Hydrogen peroxide (R00610, EC 1.5.3.1). Catalysed by sarcosine oxidase / L-pipecolate oxidase: 11432002, 11442282.
Step 4: Glycine <=> L-Serine. Reaction R00945 (11405458, 11415840, 11420162, 11424199, 11429401, 11442479, 11445860), as in step 6 of module M00532.
Step 5: L-Serine <=> Pyruvate. L-Serine <=> Pyruvate + Ammonia (R00220, EC 4.3.1.19). Catalysed by threonine dehydratase: 11433265.

[Melatonin biosynthesis, plants, tryptophan => serotonin => melatonin (module M00936, partly present)]
Step 1: L-Tryptophan <=> Tryptamine. L-Tryptophan <=> Tryptamine + CO2 (R00685, EC 4.1.1.105, 4.1.1.28). Catalysed by aromatic-L-amino-acid/L-tryptophan decarboxylase: 11419480, 11423672, 11423811, 25486293, 25486294.
Step 2: Tryptamine <=> Serotonin. Reaction R12659. No gene is listed for this step.
Step 3: Serotonin <=> N-Acetylserotonin. Acetyl-CoA + Serotonin <=> CoA + N-Acetylserotonin (R02911, EC 2.3.1.87). Catalysed by aralkylamine N-acetyltransferase: 11417190, 11430066.
Step 4: N-Acetylserotonin <=> Melatonin. S-Adenosyl-L-methionine + N-Acetylserotonin <=> S-Adenosyl-L-homocysteine + Melatonin (R03130, EC 2.1.1.4). Catalysed by caffeic acid 3-O-methyltransferase / acetylserotonin O-methyltransferase / flavone 3'-O-methyltransferase: 11417290, 11421675, 11428411, 11428747, 25481245, 25501422, 25501425, 25501426, 25501428, 25501432; acetylserotonin O-methyltransferase, plant: 11435670, 11446905, 25479643.

[GPI-anchor remodeling (module M00983, partly present)]
Step 1: C22970 <=> C22971. C22970 + H2O <=> C22971 + Hexadecanoic acid (R13398, EC 3.-.-.-). Catalysed by GPI inositol-deacylase: 11442389.
Step 2: C22971 <=> C22963. C22971 + H2O <=> C22963 + Ethanolamine phosphate (R13399, EC 3.1.-.-). Catalysed by ethanolamine phosphate phosphodiesterase: 11419917, 11439858.
Step 3: C22963 <=> C22964. C22963 + H2O <=> C22964 + Unsaturated fatty acid (R13394, EC 3.1.1.-). Catalysed by post-GPI attachment to proteins factor 3: 11417291, 25497238.
Step 4: C22964 <=> C22965. Reaction R13396. No gene is listed for this step.

[Phosphatidylcholine (PC) biosynthesis, choline => PC (module M00090, partly present)]
Step 1: Choline <=> Choline phosphate. ATP + Choline <=> ADP + Choline phosphate (R01021, EC 2.7.1.32). Catalysed by choline/ethanolamine kinase: 11414175, 11415259, 11421318, 25496261.
